photorespiration in an organism or community that the file does not name
Subsystem of Model Exported from COBRA Toolbox (emilpaulitz/PCM), a genome-scale metabolic model of an organism or community that the file does not name. It holds 6 reactions and 10 genes.

1. (S)-malate:NAD+ oxidoreductase (R00342), EC 1.1.1.37
   NAD+ + Malate <=> NADH + Oxaloacetate + H+, proton  (chloroplast)
   Genes: LOC112294408 or lcl_NC_037269.1_prot_XP_024400532.1_458

2. 5,10-Methylenetetrahydrofolate:glycine hydroxymethyltransferase (R00945), EC 2.1.2.1
   H2O, water + Glycine + 5,10-Methylenetetrahydrofolate <=> Serine + 5,6,7,8-Tetrahydrofolate  (chloroplast)
   Genes: LOC112290356 or LOC112290357

3. glycerate transporter (t_Gl)
   Glycerate [chloroplast] <=> D-glycerate [cytosol] + photorespiration exchange constraint [chloroplast]

4. glycolate transporter (t_GA)
   Glycolate [chloroplast] <=> Glycolate [cytosol] + photorespiration exchange constraint [chloroplast]

5. RuBisCO (RBO_h), EC 4.1.1.39
   O2, oxygen + Ribulose 1,5-bisphosphate + 3 rubisco carboxylation/oxygenation constraint => 2 H+, proton + 3-Phosphoglycerate + 2-Phosphoglycolate  (chloroplast)
   Genes: (rbcL_GeneID:36487139_ribulose and At1g67090) or (rbcL_GeneID:36487139_ribulose and At5g38410) or (rbcL_GeneID:36487139_ribulose and At5g38420) or (rbcL_GeneID:36487139_ribulose and At5g38430)

6. 2-phosphoglycolate phosphohydrolase (R01334), EC 3.1.3.18
   H2O, water + 2-Phosphoglycolate => Orthophosphate + Glycolate  (chloroplast)
   Genes: lcl_NC_037266.1_prot_XP_024393628.1_1535

Genes: LOC112294408, lcl_NC_037269.1_prot_XP_024400532.1_458, LOC112290356, LOC112290357, lcl_NC_037266.1_prot_XP_024393628.1_1535, rbcL_GeneID:36487139_ribulose, At1g67090, At5g38410, At5g38420, At5g38430